One subsystem of Path2Models BMID000000141171, a genome-scale metabolic model of Treponema pallidum subsp. pertenue (strain CDC2): 1 reaction and 1 gene.
The model assigns no subsystems; reactions are grouped by the KEGG pathway of their KEGG reaction, so a group may be only a fragment of its pathway. Arrows are two-way because the pipeline did not curate directions.

1. Palmitoyl-CoA hydrolase, EC 3.1.2.2, 3.1.2.22
   H2O + palmitoyl-CoA <-> H(+) + palmitate + CoA  (intracellular)
   Genes: TPECDC2_0145

Subsystem: Biosynthesis of unsaturated fatty acids